Lysine Metabolism in an organism or community that the file does not name
Subsystem of iEcSMS35_1347 (pascalaldo/bigg_models_data), a genome-scale metabolic model of an organism or community that the file does not name. It holds 3 reactions and 3 genes.

- NAD+ + Piperideine + 2 H2O -> 5-Aminopentanoate + NADH + H+ in the cytosol. Piperideine dehydrogenase (EC 1.5.1), encoded by EcSMS35_3420.
- NAD+ + 5-Oxopentanoate + H2O <-> NADH + Glutarate + 2 H+ in the cytosol. glutarate-semialdehyde:NAD+ oxidoreductase (EC 1.2.1.20), encoded by EcSMS35_2781.
- Glutarate + ATP + CoA -> ADP + Phosphate + Glutaryl-CoA in the cytosol. glutaryl-CoA synthetase (EC 6.2.1.6), encoded by EcSMS35_0741.